Scybalousia_sp900543675_corn_gapFilled_adapted (ParkinsonLab/Chicken_microbiome): even iso-branched-chain fatty acid biosynthesis
Organism: an organism or community that the file does not name
45 reactions and 1 gene.
The model file names no subsystems; reactions are grouped by the subsystem or pathway that their identifiers have in BiGG, VMH, KEGG or MetaCyc, so a group may be only a fragment of its pathway.

reaction | equation | compartment | EC | gene rule | PMID
Butyryl-[acyl-carrier protein]:malonyl-CoA C-acyltransferase(decarboxylating, oxoacyl- and enoyl-reducing) | H+ + NADH + But-2-enoyl-[acyl-carrier protein] => NAD + Butyryl-ACP | cytosol | 2.3.1.85, 2.3.1.86 | k141_481_7961_8797 | -
butyryl-[acyl-carrier protein]:malonyl-[acyl-carrier-protein] C-acyltransferase (decarboxylating) | H+ + Butyryl-ACP + Malonyl-acyl-carrierprotein- => CO2 + 3-Oxohexanoyl-[acp] + ACP | cytosol | 2.3.1.85, 2.3.1.86 | k141_481_7961_8797 | -
(3R)-3-Hydroxyhexanoyl-[acyl-carrier-protein]:NADP+ oxidoreductase | NADP + D-3-Hydroxyhexanoyl-[acp] <=> H+ + NADPH + 3-Oxohexanoyl-[acp] | cytosol | 2.3.1.85, 2.3.1.86 | k141_481_7961_8797 | -
Dodecanoyl-[acyl-carrier protein]:malonyl-CoA C-acyltransferase(decarboxylating, oxoacyl- and enoyl-reducing) | H+ + NADH + (2E)-Dodecenoyl-[acp] => NAD + Dodecanoyl-ACP | cytosol | 2.3.1.85, 2.3.1.86 | k141_481_7961_8797 | -
dodecanoyl-[acyl-carrier-protein]:malonyl-[acyl-carrier-protein] C-acyltransferase (decarboxylating) | H+ + Dodecanoyl-ACP + Malonyl-acyl-carrierprotein- => CO2 + 3-oxotetradecanoyl-acp + ACP | cytosol | 2.3.1.85, 2.3.1.86 | k141_481_7961_8797 | -
(3R)-3-Hydroxytetradecanoyl-[acyl-carrier-protein]:NADP+ oxidoreductase | NADP + HMA <=> H+ + NADPH + 3-oxotetradecanoyl-acp | cytosol | 2.3.1.85, 2.3.1.86 | k141_481_7961_8797 | -
Dodecanoyl-[acyl-carrier-protein] hydrolase | H2O + Dodecanoyl-ACP => H+ + ACP + ddca | cytosol | 3.1.2.21 | - | -
(3R)-3-Hydroxybutanoyl-[acyl-carrier-protein] hydro-lyase | D-3-Hydroxyhexanoyl-[acp] <=> H2O + (2E)-Hexenoyl-[acp] | cytosol | 2.3.1.85, 2.3.1.86 | k141_481_7961_8797 | -
Hexanoyl-[acyl-carrier protein]:malonyl-CoA C-acyltransferase(decarboxylating, oxoacyl- and enoyl-reducing) | H+ + NADH + (2E)-Hexenoyl-[acp] => NAD + Hexanoyl-ACP | cytosol | 2.3.1.85, 2.3.1.86 | k141_481_7961_8797 | -
hexanoyl-[acyl-carrier protein]:malonyl-[acyl-carrier-protein] C-acyltransferase (decarboxylating) | H+ + Hexanoyl-ACP + Malonyl-acyl-carrierprotein- => CO2 + 3-oxooctanoyl-acp + ACP | cytosol | 2.3.1.85, 2.3.1.86 | k141_481_7961_8797 | -
(3R)-3-Hydroxyoctanoyl-[acyl-carrier-protein]:NADP+ oxidoreductase | NADP + (R)-3-Hydroxyoctanoyl-[acyl-carrier protein] <=> H+ + NADPH + 3-oxooctanoyl-acp | cytosol | 2.3.1.85, 2.3.1.86 | k141_481_7961_8797 | -
Hexanoyl-[acyl-carrier protein]:oxoacyl- and enoyl-reducing and thioester-hydrolysing) | H+ + NADPH + (2E)-Hexenoyl-[acp] => NADP + Hexanoyl-ACP | cytosol | 2.3.1.86, 2.3.1.85 | k141_481_7961_8797 | -
(3R)-3-Hydroxypalmitoyl-[acyl-carrier-protein] hydro-lyase | R-3-hydroxypalmitoyl-acyl-carrierprotein- <=> H2O + (2E)-Hexadecenoyl-[acp] | cytosol | 2.3.1.85, 2.3.1.86 | k141_481_7961_8797 | -
Hexadecanoyl-[acyl-carrier protein]:malonyl-CoA C-acyltransferase(decarboxylating, oxoacyl- and enoyl-reducing) | H+ + NADH + (2E)-Hexadecenoyl-[acp] => NAD + hexadecanoyl-acp | cytosol | 2.3.1.85, 2.3.1.86 | k141_481_7961_8797 | -
Hexadecanoyl-[acyl-carrier protein:malonyl-CoA C-acyltransferase(decarboxylating, oxoacyl- and enoyl-reducing and thioester-hydrolysing) | H+ + NADPH + (2E)-Hexadecenoyl-[acp] => NADP + hexadecanoyl-acp | cytosol | 2.3.1.86, 2.3.1.85 | k141_481_7961_8797 | -
trans hexadecenoyl-[acp] reductase (NADPH, B-specific) | H+ + NADPH + (2E)-Hexadecenoyl-[acp] <=> NADP + Palmitoyl-ACP | cytosol | 1.3.1.10, 1.3.1.104, 1.3.1.39 | k141_481_7961_8797 | -
(3R)-3-Hydroxybutanoyl-[acyl-carrier-protein] hydro-lyase | (R)-3-Hydroxyoctanoyl-[acyl-carrier protein] => H2O + (2E)-Octenoyl-[acp] | cytosol | 2.3.1.85, 2.3.1.86 | k141_481_7961_8797 | -
Octanoyl-[acyl-carrier protein]:malonyl-CoA C-acyltransferase(decarboxylating, oxoacyl- and enoyl-reducing) | H+ + NADH + (2E)-Octenoyl-[acp] => NAD + Octanoyl-ACP | cytosol | 2.3.1.85, 2.3.1.86 | k141_481_7961_8797 | -
Octanoyl-[acyl-carrier protein]:malonyl-[acyl-carrier-protein] C-acyltransferase (decarboxylating) | H+ + Octanoyl-ACP + Malonyl-acyl-carrierprotein- => CO2 + 3-oxodecanoyl-acp + ACP | cytosol | 2.3.1.85, 2.3.1.86 | k141_481_7961_8797 | -
(3R)-3-Hydroxydecanoyl-[acyl-carrier-protein]:NADP+ oxidoreductase | H+ + NADPH + 3-oxodecanoyl-acp => NADP + (R)-3-Hydroxydecanoyl-[acyl-carrier protein] | cytosol | 2.3.1.85, 2.3.1.86 | k141_481_7961_8797 | -
(3R)-3-Hydroxybutanoyl-[acyl-carrier-protein] hydro-lyase | (R)-3-Hydroxydecanoyl-[acyl-carrier protein] <=> H2O + (2E)-Decenoyl-[acp] | cytosol | 2.3.1.85, 2.3.1.86 | k141_481_7961_8797 | -
Decanoyl-[acyl-carrier protein]:malonyl-CoA C-acyltransferase(decarboxylating, oxoacyl- and enoyl-reducing) | H+ + NADH + (2E)-Decenoyl-[acp] => NAD + Decanoyl-ACP | cytosol | 2.3.1.85, 2.3.1.86 | k141_481_7961_8797 | -
Decanoyl-[acyl-carrier protein]:malonyl-[acyl-carrier-protein] C-acyltransferase (decarboxylating) | H+ + Decanoyl-ACP + Malonyl-acyl-carrierprotein- => CO2 + 3-oxododecanoyl-acp + ACP | cytosol | 2.3.1.85, 2.3.1.86 | k141_481_7961_8797 | -
(3R)-3-Hydroxydodecanoyl-[acyl-carrier-protein]:NADP+ oxidoreductase | NADP + D-3-Hydroxydodecanoyl-[acp] <=> H+ + NADPH + 3-oxododecanoyl-acp | cytosol | 2.3.1.85, 2.3.1.86 | k141_481_7961_8797 | -
fatty-acyl-ACP hydrolase | H2O + Decanoyl-ACP => H+ + ACP + Decanoate | cytosol | 3.1.2.14 | - | -
Decanoyl-[acyl-carrier protein]:malonyl-CoA C-acyltransferase(decarboxylating, oxoacyl- and enoyl-reducing and thioester-hydrolysing) | H+ + NADPH + (2E)-Decenoyl-[acp] => NADP + Decanoyl-ACP | cytosol | 2.3.1.86, 2.3.1.85 | k141_481_7961_8797 | -
fatty-acyl-ACP hydrolase | H2O + Octanoyl-ACP => H+ + ACP + octanoate | cytosol | 3.1.2.14 | - | -
Octanoyl-[acyl-carrier protein]:malonyl-CoA C-acyltransferase(decarboxylating, oxoacyl- and enoyl-reducing and thioester-hydrolysing) | H+ + NADPH + (2E)-Octenoyl-[acp] => NADP + Octanoyl-ACP | cytosol | 2.3.1.86, 2.3.1.85 | k141_481_7961_8797 | -
(3R)-3-Hydroxypalmitoyl-[acyl-carrier-protein] hydro-lyase | HMA <=> H2O + (2E)-Tetradecenoyl-[acp] | cytosol | 2.3.1.85, 2.3.1.86 | k141_481_7961_8797 | -
Tetradecanoyl-[acyl-carrier protein]:malonyl-CoA C-acyltransferase(decarboxylating, oxoacyl- and enoyl-reducing) | H+ + NADH + (2E)-Tetradecenoyl-[acp] => NAD + Myristoyl-ACP | cytosol | 2.3.1.85, 2.3.1.86 | k141_481_7961_8797 | -
Tetradecanoyl-[acyl-carrier protein]:malonyl-[acyl-carrier-protein] C-acyltransferase (decarboxylating) | H+ + Myristoyl-ACP + Malonyl-acyl-carrierprotein- => CO2 + 3-oxohexadecanoyl-acp + ACP | cytosol | 2.3.1.85, 2.3.1.86 | k141_481_7961_8797 | -
(3R)-3-Hydroxypalmitoyl-[acyl-carrier-protein]:NADP+ oxidoreductase | NADP + R-3-hydroxypalmitoyl-acyl-carrierprotein- <=> H+ + NADPH + 3-oxohexadecanoyl-acp | cytosol | 2.3.1.85, 2.3.1.86 | k141_481_7961_8797 | -
fatty-acyl-ACP hydrolase | H2O + Myristoyl-ACP => H+ + ACP + Myristic acid | cytosol | 3.1.2.14 | - | -
Tetradecanoyl-[acyl-carrier protein]:malonyl-CoA C-acyltransferase(decarboxylating, oxoacyl- and enoyl-reducing and thioester-hydrolysing) | H+ + NADPH + (2E)-Tetradecenoyl-[acp] => NADP + Myristoyl-ACP | cytosol | 2.3.1.86, 2.3.1.85 | k141_481_7961_8797 | -
(3R)-3-Hydroxybutanoyl-[acyl-carrier protein]:NADP+ oxidoreductase | NADP + (R)-3-Hydroxybutanoyl-[acyl-carrier protein] <=> H+ + NADPH + Acetoacetyl-ACP | cytosol | 2.3.1.85, 2.3.1.86 | k141_481_7961_8797 | -
Acyl-[acyl-carrier-protein]:malonyl-[acyl-carrier-protein] C-acyltransferase (decarboxylating) | H+ + Malonyl-acyl-carrierprotein- + Acetyl-ACP => CO2 + Acetoacetyl-ACP + ACP | cytosol | 2.3.1.85, 2.3.1.86 | k141_481_7961_8797 | -
Butyryl-[acyl-carrier protein]:malonyl-CoA C-acyltransferase(decarboxylating, oxoacyl- and enoyl-reducing and thioester-hydrolysing) | H+ + NADPH + But-2-enoyl-[acyl-carrier protein] => NADP + Butyryl-ACP | cytosol | 1.3.1.104, 1.3.1.10 | k141_481_7961_8797 | -
Dodecanoyl-[acyl-carrier protein]: malonyl-CoA C-acyltransferase(decarboxylating, oxoacyl- and enoyl-reducing and thioester-hydrolysing) | H+ + NADPH + (2E)-Dodecenoyl-[acp] => NADP + Dodecanoyl-ACP | cytosol | 2.3.1.86, 2.3.1.85 | k141_481_7961_8797 | -
Acyl-[acyl-carrier protein]:NADP+ oxidoreductase (A-specific) | H+ + NADPH + trans-2,3-Dehydroacyl-[acyl-carrier protein] => NADP + Acyl-[acyl-carrier protein] | cytosol | 1.3.1.10, 1.3.1.104, 1.3.1.39 | k141_481_7961_8797 | -
enoyl-[acyl-carrier-protein] reductase (NADPH) (n-C12:1) | H+ + NADPH + trans-3-cis-5-dodecenoyl-[acyl-carrier protein] <=> NADP + cis-dodec-5-enoyl-[acyl-carrier protein] | cytosol | 1.3.1.104, 1.3.1.10 | k141_481_7961_8797 | -
enoyl-[acyl-carrier-protein] reductase (NADPH) (n-C14:1) | H+ + NADPH + trans-3-cis-7-myristoleoyl-[acyl-carrier protein] <=> NADP + Tetradecenoyl-ACP | cytosol | 1.3.1.104, 1.3.1.10 | k141_481_7961_8797 | -
enoyl-[acyl-carrier-protein] reductase (NADPH) (n-C16:1) | H+ + NADPH + trans-3-cis-9-palmitoleoyl-[acyl-carrier protein] <=> NADP + Hexadecenoyl-ACP | cytosol | 1.3.1.104, 1.3.1.10 | k141_481_7961_8797 | -
enoyl-[acyl-carrier-protein] reductase (NADPH) (n-C18:1) | H+ + NADPH + trans-3-cis-11-vacceoyl-[acyl-carrier protein] <=> NADP + Octadecenoyl-ACP | cytosol | 1.3.1.104, 1.3.1.10 | k141_481_7961_8797 | -
fatty-acyl-ACP hydrolase | H2O + Octadecanoyl-ACP => H+ + ACP + ocdca | cytosol | 3.1.2.14 | - | -
RXN-9548 | H2O + Stearoyl-[acyl-carrier protein] => H+ + ACP + ocdca | cytosol | 3.1.2.14 | - | -